A KEGG organism pathway
Organism: Helicobacter pylori UM298 (Prokaryotes > Bacteria > Campylobacterota > Helicobacter)
Projected from a reference pathway through KEGG orthologs, so not all of it need apply to this organism.

Reactions
(Z)-But-2-ene-1,2,3-tricarboxylate <=> (2S,3R)-3-Hydroxybutane-1,2,3-tricarboxylate. (2S,3R)-3-Hydroxybutane-1,2,3-tricarboxylate <=> (Z)-But-2-ene-1,2,3-tricarboxylate + H2O (R04425, EC 4.2.1.99). Catalysed by aconitate hydratase 2 / 2-methylisocitrate dehydratase: K748_01175.
Propanoyl-CoA <=> Propionyladenylate. Propionyladenylate + CoA <=> AMP + Propanoyl-CoA (R00926, EC 6.2.1.1). Catalysed by acetyl-CoA synthetase: K748_02045.
Propionyladenylate <=> Propanoate. ATP + Propanoate <=> Diphosphate + Propionyladenylate (R01354, EC 6.2.1.1). Catalysed by acetyl-CoA synthetase: K748_02045.
Propanoyl-CoA => 2-Oxobutanoate. 2 Oxidized ferredoxin + 2-Oxobutanoate + CoA <=> 2 Reduced ferredoxin + Propanoyl-CoA + CO2 + 2 H+ (R01199, EC 1.2.7.1). Catalysed by pyruvate ferredoxin oxidoreductase delta subunit: porD (K748_06740).
Propanoyl phosphate <=> Propanoyl-CoA. Propanoyl-CoA + Orthophosphate <=> Propanoyl phosphate + CoA (R00921, EC 2.3.1.8). Catalysed by phosphate acetyltransferase: K748_07640.
Acetyl-CoA => Malonyl-CoA. ATP + Acetyl-CoA + HCO3- <=> ADP + Orthophosphate + Malonyl-CoA (R00742, EC 6.4.1.2). Catalysed by acetyl-CoA carboxylase, biotin carboxylase subunit: K748_06875; acetyl-CoA carboxylase carboxyl transferase subunit alpha: K748_08105; acetyl-CoA carboxylase carboxyl transferase subunit beta: K748_07380; acetyl-CoA carboxylase biotin carboxyl carrier protein: K748_06880.

Other genes on the map
K748_06730: pyruvate ferredoxin oxidoreductase [K28727; EC 1.2.8.1]
K748_06735: 2-ketoisovalerate ferredoxin oxidoreductase [K28726; EC 1.2.8.1]
porC (K748_06745): pyruvate ferredoxin oxidoreductase [K28728; EC 1.2.8.1]

This pathway is Propanoate metabolism - Helicobacter pylori UM298.
KEGG pathway hem00640
Class: Metabolism > Carbohydrate metabolism
